One subsystem of HOT1A3_Union_gapfill_model_SEED_model (wosnat/HOT1A3-model), a genome-scale metabolic model of an organism or community that the file does not name: 23 reactions and 7 genes.
The model file names no subsystems; reactions are grouped by the subsystem or pathway that their identifiers have in BiGG, VMH, KEGG or MetaCyc, so a group may be only a fragment of its pathway.

1. rxn07669, EC 2.4.1.-
   UDP-glucose + Mirtillin ⇌ UDP + Delphinidin 3-O-sophoroside  (cytosol_0)
   Genes: ACZ81_RS19380

2. rxn07722, EC 2.4.1.-
   UDPglucuronate + Cyanidin-3-(6'-malonylglucoside) ⇌ UDP + Cyanidin-3-O-(6''-O-malonyl-2''-O-glucuronyl)glucoside  (cytosol_0)
   Genes: ACZ81_RS19380

3. rxn07663, EC 2.3.1.-
   Caffeoyl-CoA + Pelargonidin 3-glucoside → CoA + Pelargonidin 3-O-(6-caffeoyl-beta-D-glucoside)  (cytosol_0)
   Genes: ACZ81_RS13790 or ACZ81_RS05590 or ACZ81_RS10455 or ACZ81_RS05380 or ACZ81_RS04785 or ACZ81_RS13925

4. rxn07665, EC 2.4.1.-
   UDP-glucose + Pelargonidin 3-O-(6-caffeoyl-beta-D-glucoside) ⇌ UDP + Bisdemalonylsalvianin  (cytosol_0)
   Genes: ACZ81_RS19380

5. rxn07717, EC 2.3.1.-
   4-Coumaroyl-CoA + Pelargonidin 3-glucoside → CoA + Pelargonidin 3-(6-p-coumaroyl)glucoside  (cytosol_0)
   Genes: ACZ81_RS13925 or ACZ81_RS04785 or ACZ81_RS13790 or ACZ81_RS05590 or ACZ81_RS10455 or ACZ81_RS05380

6. rxn07676, EC 2.3.1.-
   Malonyl-CoA + Delphinidin 3-O-(6-O-malonyl-beta-D-glucoside) → CoA + Delphinidin 3-O-3'',6''-O-dimalonylglucoside  (cytosol_0)
   Genes: ACZ81_RS05380 or ACZ81_RS10455 or ACZ81_RS05590 or ACZ81_RS13790 or ACZ81_RS13925 or ACZ81_RS04785

7. rxn04615, EC 2.3.1.-, 2.3.1.214
   Malonyl-CoA + Monodemalonylsalvianin → CoA + Salvianin  (cytosol_0)
   Genes: ACZ81_RS10455 or ACZ81_RS05380 or ACZ81_RS13790 or ACZ81_RS05590 or ACZ81_RS13925 or ACZ81_RS04785

8. rxn07664, EC 2.4.1.-
   UDP-glucose + Pelargonidin 3-glucoside ⇌ UDP + Pelargonin  (cytosol_0)
   Genes: ACZ81_RS19380

9. rxn07666, EC 2.3.1.-
   Caffeoyl-CoA + Pelargonin → CoA + Bisdemalonylsalvianin  (cytosol_0)
   Genes: ACZ81_RS05380 or ACZ81_RS10455 or ACZ81_RS05590 or ACZ81_RS13790 or ACZ81_RS04785 or ACZ81_RS13925

10. rxn07111, EC 2.3.1.-, 2.3.1.215
   4-Coumaroyl-CoA + Cyanidin 3-O-glucoside → CoA + Cyanidin 3-O-(6-O-p-coumaroyl)glucoside  (cytosol_0)
   Genes: ACZ81_RS04785 or ACZ81_RS13925 or ACZ81_RS10455 or ACZ81_RS05380 or ACZ81_RS13790 or ACZ81_RS05590

11. rxn07719, EC 2.3.1.-
   4-Coumaroyl-CoA + Mirtillin → CoA + Delphinidin 3-(6-p-coumaroyl)glucoside  (cytosol_0)
   Genes: ACZ81_RS10455 or ACZ81_RS05380 or ACZ81_RS13790 or ACZ81_RS05590 or ACZ81_RS04785 or ACZ81_RS13925

12. rxn07675, EC 2.3.1.-
   Malonyl-CoA + Cyanidin-3-(6'-malonylglucoside) → CoA + Cyanidin 3-O-3'',6''-O-dimalonylglucoside  (cytosol_0)
   Genes: ACZ81_RS13790 or ACZ81_RS05590 or ACZ81_RS10455 or ACZ81_RS05380 or ACZ81_RS04785 or ACZ81_RS13925

13. rxn07674, EC 2.3.1.-
   Malonyl-CoA + Pelargonidin 3-O-(6-O-malonyl-beta-D-glucoside) → CoA + Pelargonidin 3-O-3'',6''-O-dimalonylglucoside  (cytosol_0)
   Genes: ACZ81_RS04785 or ACZ81_RS13925 or ACZ81_RS05590 or ACZ81_RS13790 or ACZ81_RS05380 or ACZ81_RS10455

14. rxn04617, EC 2.4.1.-
   UDP-L-rhamnose + Pelargonidin 3-glucoside ⇌ UDP + Pelargonidin 3-O-rutinoside  (cytosol_0)
   Genes: ACZ81_RS19380

15. rxn04633, EC 2.4.1.-
   UDP-L-rhamnose + Cyanidin 3-O-glucoside ⇌ UDP + Cyanidin 3-O-rutinoside  (cytosol_0)
   Genes: ACZ81_RS19380

16. rxn07716, EC 2.3.1.-
   Caffeoyl-CoA + Mirtillin → CoA + Delphinidin 3-O-(6-caffeoyl-beta-D-glucoside)  (cytosol_0)
   Genes: ACZ81_RS13790 or ACZ81_RS05590 or ACZ81_RS10455 or ACZ81_RS05380 or ACZ81_RS04785 or ACZ81_RS13925

17. rxn07667, EC 2.4.1.-, 2.4.1.297
   UDP-glucose + Pelargonidin 3-glucoside ⇌ UDP + Pelargonidin 3-O-sophoroside  (cytosol_0)
   Genes: ACZ81_RS19380

18. rxn07718, EC 2.3.1.-, 2.3.1.215
   Caffeoyl-CoA + Cyanidin 3-O-glucoside → CoA + Cyanidin 3-(6-p-caffeoyl)glucoside  (cytosol_0)
   Genes: ACZ81_RS05590 or ACZ81_RS13790 or ACZ81_RS05380 or ACZ81_RS10455 or ACZ81_RS13925 or ACZ81_RS04785

19. rxn07701, EC 2.4.1.-
   UDP-glucose + Mirtillin ⇌ UDP + Delphin  (cytosol_0)
   Genes: ACZ81_RS19380

20. rxn07693, EC 2.4.1.-
   UDP-L-rhamnose + Mirtillin ⇌ UDP + Tulipanin  (cytosol_0)
   Genes: ACZ81_RS19380

21. rxn07668, EC 2.4.1.-
   UDP-glucose + Cyanidin 3-O-glucoside ⇌ UDP + Cyanidin 3-O-sophoroside  (cytosol_0)
   Genes: ACZ81_RS19380

22. rxn07113, EC 2.4.1.-, 2.4.1.298
   UDP-glucose + Cyanidin 3-O-glucoside ⇌ UDP + Cyanin  (cytosol_0)
   Genes: ACZ81_RS19380

23. rxn07112, EC 2.3.1.-
   4-Coumaroyl-CoA + Cyanin → CoA + Shisonin  (cytosol_0)
   Genes: ACZ81_RS05380 or ACZ81_RS10455 or ACZ81_RS05590 or ACZ81_RS13790 or ACZ81_RS04785 or ACZ81_RS13925

Genes: ACZ81_RS19380, ACZ81_RS13790, ACZ81_RS05590, ACZ81_RS10455, ACZ81_RS05380, ACZ81_RS04785, ACZ81_RS13925

Subsystem: Anthocyanin biosynthesis